Fructose and mannose metabolism in Saccharomyces cerevisiae S288C
Subsystem of The Consensus Genome-Scale Metabolic Model of Yeast (hongzhonglu/digital_cell_course), a genome-scale metabolic model of Saccharomyces cerevisiae S288C. It holds 5 reactions and 5 genes.

- D-mannose 1-phosphate + GTP + H+ -> diphosphate + GDP-alpha-D-mannose in the cytoplasm. mannose-1-phosphate guanylyltransferase (EC 2.7.7.13), encoded by PSA1 [YDL055C].
- D-mannose 1-phosphate <-> D-mannose 6-phosphate in the cytoplasm. phosphomannomutase (EC 5.4.2.8), encoded by SEC53 [YFL045C].
- D-mannose 6-phosphate <-> D-fructose 6-phosphate in the cytoplasm. mannose-6-phosphate isomerase (EC 5.3.1.8), encoded by PMI40 [YER003C]. alternative MetaNetX ID MNXR124423 (PR #220)
- ATP + D-fructose 6-phosphate -> ADP + beta-D-fructose 2,6-bisphosphate + H+ in the cytoplasm. 6-phosphofructo-2-kinase (EC 2.7.1.105), encoded by PFK26 [YIL107C] or PFK27 [YOL136C].
- ATP + D-fructose 1-phosphate -> ADP + D-fructose 1,6-bisphosphate + H+ in the cytoplasm. fructose-1-phosphate kinase, no gene assigned.